Cardiolipin Biosynthesis CL(i-12:0/13:0/i-16:0/19:0) (SMP0228215)

Organism: Homo sapiens
Category: Metabolite Pathway / Metabolic

Reactions among these elements:
1. Dihydroxyacetone phosphate + NADH => Glycerol 3-phosphate + NAD; catalyst: Glycerol-3-phosphate dehydrogenase [NAD(+)], cytoplasmic (GPD1)
2. Isododecanoyl-CoA + Glycerol 3-phosphate => Coenzyme A + LysoPA(i-12:0/0:0); catalyst: Glycerol-3-phosphate acyltransferase (GPAM)

Proteins:
Glycerol-3-phosphate dehydrogenase [NAD(+)], cytoplasmic (GPD1, P21695); 1-Acyl-sn-glycerol-3-phosphate acyltransferase epsilon (AGPAT5, Q9NUQ2); Phosphatidate cytidylyltransferase 2 (CDS2, O95674); CDP-diacylglycerol--glycerol-3-phosphate 3-phosphatidyltransferase, mitochondrial (PGS1, Q32NB8); Phosphatidylglycerophosphatase and protein-tyrosine phosphatase 1 (PTPMT1, Q8WUK0); Cardiolipin synthase (CRLS1, Q9UJA2); Glycerol-3-phosphate acyltransferase

Genes in the diagram:
GPAM

Metabolites:
Coenzyme A; Cytidine monophosphate; Cytidine triphosphate; Dihydroxyacetone phosphate; Glycerol 3-phosphate; Hydrogen Ion; Isododecanoyl-CoA; LysoPA(i-12:0/0:0); NAD; NADH; PG(16:0/16:0); Phosphate; Pyrophosphate; Tridecanoyl-CoA; Water

Description:
Cardiolipin (CL) is an important component of the inner mitochondrial membrane where it constitutes about 20% of the total lipid composition. It is essential for the optimal function of numerous enzymes that are involved in mitochondrial energy metabolism (Wikipedia). Cardiolipin biosynthesis occurs mainly in the mitochondria, but there also exists an alternative synthesis route for CDP-diacylglycerol that takes place in the endoplasmic reticulum. This second route may supplement this pathway. All membrane-localized enzymes are coloured dark green in the image. First, dihydroxyacetone phosphate (or glycerone phosphate) from glycolysis is used by the cytosolic enzyme glycerol-3-phosphate dehydrogenase [NAD(+)] to synthesize sn-glycerol 3-phosphate. Second, the mitochondrial outer membrane enzyme glycerol-3-phosphate acyltransferase esterifies an acyl-group to the sn-1 position of sn-glycerol 3-phosphate to form 1-acyl-sn-glycerol 3-phosphate (lysophosphatidic acid or LPA). Third, the enzyme 1-acyl-sn-glycerol-3-phosphate acyltransferase converts LPA into phosphatidic acid (PA or 1,2-diacyl-sn-glycerol 3-phosphate) by esterifying an acyl-group to the sn-2 position of the glycerol backbone. PA is then transferred to the inner mitochondrial membrane to continue cardiolipin synthesis. Fourth, magnesium-dependent phosphatidate cytidylyltransferase catalyzes the conversion of PA into CDP-diacylglycerol. Fifth, CDP-diacylglycerol--glycerol-3-phosphate 3-phosphatidyltransferase synthesizes phosphatidylglycerophosphate (PGP). Sixth, phosphatidylglycerophosphatase and protein-tyrosine phosphatase dephosphorylates PGP to form phosphatidylglycerol (PG). Last, cardiolipin synthase catalyzes the synthesis of cardiolipin by transferring a phosphatidyl group from a second CDP-diacylglycerol to PG. It requires a divalent metal cation cofactor.

References:
PMID 16678169, PMID 21173190, PMID 22409430, PMID 16460752, PMID 24549054, PMID 7772607, PMID 14702039, PMID 17974005